C_acetobutylicum (DriesClose/Validation-PaRMMoSaHN): L-lysine biosynthesis IV
Organism: an organism or community that the file does not name
6 reactions and 5 genes.

reaction | equation | compartment | EC | gene rule | PMID
acetyl-CoA:2-oxoglutarate C-acetyltransferase (thioester-hydrolysing, carboxymethyl forming) | H+ + CoA + Homocitrate <=> H2O + 2-Oxoglutarate + Acetyl-CoA | cytosol | 2.3.3.14, 4.1.3.21 | BCPNCO_01455 | -
L-2-Aminoadipate:2-oxoglutarate aminotransferase | 2-Oxoglutarate + L-2-Aminoadipate <=> L-Glutamate + 2-Oxoadipate | cytosol | 2.6.1.39 | BCPNCO_11745 or BCPNCO_18660 | -
Isocitrate:NAD+ oxidoreductase (decarboxylating) | NAD + Isocitrate => CO2 + NADH + 2-Oxoglutarate | cytosol | 1.1.1.87, 1.1.1.286 | BCPNCO_05145 or BCPNCO_16175 | -
(1R,2S)-1-hydroxybutane-1,2,4-tricarboxylate:NAD+ oxidoreductase (decarboxylating) | NAD + Homoisocitrate => CO2 + NADH + 2-Oxoadipate | cytosol | 1.1.1.87, 1.1.1.286 | BCPNCO_05145 or BCPNCO_16175 | -
Isocitrate:NAD+ oxidoreductase (decarboxylating) | NAD + D-threo-Isocitric acid => CO2 + NADH + 2-Oxoglutarate | cytosol | 1.1.1.87, 1.1.1.286 | BCPNCO_05145 or BCPNCO_16175 | -
Isocitrate:NAD+ oxidoreductase (decarboxylating) | NAD + D-erythro-Isocitric acid => CO2 + NADH + 2-Oxoglutarate | cytosol | 1.1.1.87, 1.1.1.286 | BCPNCO_05145 or BCPNCO_16175 | -

Genes: BCPNCO_01455, BCPNCO_05145, BCPNCO_16175, BCPNCO_11745, BCPNCO_18660